One subsystem of SR_RA (itsamit/BovineGut), a genome-scale metabolic model of an organism or community that the file does not name: 4 reactions and 6 genes.
The model file names no subsystems; reactions are grouped by the subsystem or pathway that their identifiers have in BiGG, VMH, KEGG or MetaCyc, so a group may be only a fragment of its pathway.

- Formamide <-> HCN + H2O in the c0sr. formamide hydro lyase cyanide forming (EC 2.7.1.59, 4.2.1.66, 5.1.3.8), encoded by fig|6666666.1104745.peg.2250 or fig|6666666.1104745.peg.451 or fig|6666666.1104745.peg.452.
- (Z)-Phenylacetaldehyde oxime <-> Benzyl cyanide + H2O in the c0sr. (Z)-phenylacetaldehyde-oxime hydro-lyase (EC 4.99.1.7), encoded by fig|6666666.1104745.peg.2656.
- Formamide <-> HCN + H2O in the c0ra. formamide hydro lyase cyanide forming (EC 2.7.1.59, 4.2.1.66, 5.1.3.8), encoded by fig|6666666.1104744.peg.2349.
- (Z)-Phenylacetaldehyde oxime <-> Benzyl cyanide + H2O in the c0ra. (Z)-phenylacetaldehyde-oxime hydro-lyase (EC 4.99.1.7), encoded by fig|6666666.1104744.peg.257.

Genes: fig|6666666.1104745.peg.2250, fig|6666666.1104745.peg.451, fig|6666666.1104745.peg.452, fig|6666666.1104745.peg.2656, fig|6666666.1104744.peg.2349, fig|6666666.1104744.peg.257

Subsystem: Cyanoamino acid metabolism